A KEGG organism pathway
Organism: Helicobacter pylori SNT49 (Prokaryotes > Bacteria > Campylobacterota > Helicobacter)
Derived from the reference map by orthology, which does not show that the pathway is active here.

Reactions:
- di-trans,poly-cis-Undecaprenyl diphosphate => di-trans,poly-cis-Undecaprenyl phosphate. di-trans,poly-cis-Undecaprenyl diphosphate + H2O <=> di-trans,poly-cis-Undecaprenyl phosphate + Orthophosphate (R05627, EC 3.6.1.27). Catalysed by undecaprenyl-diphosphatase: HPSNT_04410.
- UDP-N-acetyl-D-glucosamine + di-trans,poly-cis-Undecaprenyl phosphate => N-Acetyl-alpha-D-glucosaminyl-diphospho-ditrans,octacis-undecaprenol. UDP-N-acetyl-D-glucosamine + di-trans,poly-cis-Undecaprenyl phosphate <=> N-Acetyl-alpha-D-glucosaminyl-diphospho-ditrans,octacis-undecaprenol + UMP (R12859, EC 2.7.8.33). Catalysed by UDP-GlcNAc:undecaprenyl-phosphate/decaprenyl-phosphate GlcNAc-1-phosphate transferase: HPSNT_07930.

The pathway described above: Teichoic acid biosynthesis - Helicobacter pylori SNT49
KEGG pathway hen00552
Class: Metabolism > Glycan biosynthesis and metabolism
